AGORA2 Staphylococcus aureus ST228 10388: Urea cycle
Organism: Staphylococcus aureus ST228 10388
6 reactions and 8 genes.

1. N-acetylglutamate synthase, EC 2.3.1.1
   Acetyl-CoA + L-glutamate => N-acetyl-L-glutamate(2-) + Coenzyme A + proton  (cytosol)
   Genes: 1075076.3.151_19_1.peg or 1075076.3.151_19_1.peg
   MetaNetX MNXR30582

2. Acetylornithine deacetylase, reversible, EC 3.5.1.14, 3.5.1.16
   N(2)-acetyl-L-ornithine + Water <=> Acetate + Ornithine  (cytosol)
   Genes: 1075076.3.153.peg or 1075076.3.819.peg
   MetaNetX MNXR30607

3. ornithine carbamoyltransferase, EC 2.1.3.3
   Carbamoyl phosphate + Ornithine <=> L-citrulline + proton + hydrogenphosphate  (cytosol)
   Genes: 1075076.3.1029_21.peg or 1075076.3.2476_21.peg or 1075076.3.2477_21.peg
   MetaNetX MNXR51003

4. N-acetyl-g-glutamyl-phosphate reductase, EC 1.2.1.38
   2-acetamido-5-oxopentanoate + Nicotinamide adenine dinucleotide phosphate + hydrogenphosphate <=> N-acetyl-L-gamma-glutamyl phosphate(3-) + proton + Nicotinamide adenine dinucleotide phosphate - reduced  (cytosol)
   Genes: 1075076.3.150.peg
   MetaNetX MNXR571

5. Arginase, EC 3.5.3.1
   L-arginine + Water => Ornithine + Urea  (cytosol)
   Genes: Staphylococcus_aureus_ST228_10388__.RAST.CDS.2006
   Rhea 20572; KEGG R00551; MetaNetX MNXR95945

6. Spermidine Synthase, EC 2.5.1.16
   S-Adenosylmethioninamine + Putrescine => 5-Methylthioadenosine + proton + Spermidine  (cytosol)
   KEGG R01920; MetaNetX MNXR95860